YL31 (AGStecher/OMM12-Resource): oleate beta-oxidation
Organism: Flavonifractor plautii
71 reactions and 10 genes.

- CoA + 3-Oxoadipyl-CoA -> Acetyl-CoA + Succinyl-CoA in the cytosol. Succinyl-CoA:acetyl-CoA C-acyltransferase (EC 2.3.1.9, 2.3.1.16), encoded by QQR04640_1 or QQR07186_1 or QQR07521_1 or QQR07581_1.
- 2 Acetyl-CoA <-> CoA + Acetoacetyl-CoA in the cytosol. Acetyl-CoA:acetyl-CoA C-acetyltransferase (EC 2.3.1.16, 2.3.1.9), encoded by QQR04640_1 or QQR05084_1 or QQR07186_1 or QQR07521_1 or QQR07540_1 or QQR07581_1.
- NAD + (S)-3-Hydroxybutyryl-CoA <-> H+ + NADH + Acetoacetyl-CoA in the cytosol. (S)-3-Hydroxybutanoyl-CoA:NAD+ oxidoreductase (EC 1.1.1.35), encoded by QQR04802_1.
- Acetyl-CoA + Propionyl-CoA <-> CoA + 2-Methylacetoacetyl-CoA in the cytosol. acetyl-CoA:propanoyl-CoA 2-C-acetyltransferase (EC 2.3.1.9, 2.3.1.16), encoded by QQR04640_1 or QQR07186_1 or QQR07521_1 or QQR07581_1.
- Acetyl-CoA + Butyryl-CoA <-> CoA + 3-Oxohexanoyl-CoA in the cytosol. butanoyl-CoA:acetyl-CoA C-butanoyltransferase (EC 2.3.1.9, 2.3.1.16), encoded by QQR04640_1 or QQR07186_1 or QQR07521_1 or QQR07581_1.
- NAD + (S)-Hydroxyhexanoyl-CoA <-> H+ + NADH + 3-Oxohexanoyl-CoA in the cytosol. (S)-Hydroxyhexanoyl-CoA:NAD+ oxidoreductase (EC 1.1.1.35), encoded by QQR04802_1.
- Acetyl-CoA + Octanoyl-CoA <-> CoA + 3-Oxodecanoyl-CoA in the cytosol. Octanoyl-CoA:acetyl-CoA C-acyltransferase (EC 2.3.1.9, 2.3.1.16), encoded by QQR04640_1 or QQR07186_1 or QQR07521_1 or QQR07581_1.
- NAD + (S)-Hydroxydecanoyl-CoA <-> H+ + NADH + 3-Oxodecanoyl-CoA in the cytosol. (S)-Hydroxydecanoyl-CoA:NAD+ oxidoreductase (EC 1.1.1.35), encoded by QQR04802_1.
- Acetyl-CoA + Myristoyl-CoA <-> CoA + 3-Oxopalmitoyl-CoA in the cytosol. myristoyl-CoA:acetylCoA C-myristoyltransferase (EC 2.3.1.9, 2.3.1.16), encoded by QQR04640_1 or QQR07186_1 or QQR07521_1 or QQR07581_1.
- NAD + (S)-3-Hydroxyhexadecanoyl-CoA <-> H+ + NADH + 3-Oxopalmitoyl-CoA in the cytosol. (S)-3-Hydroxyhexadecanoyl-CoA:NAD+ oxidoreductase (EC 1.1.1.35), encoded by QQR04802_1.
- Acetyl-CoA + Decanoyl-CoA <-> CoA + 3-Oxododecanoyl-CoA in the cytosol. Decanoyl-CoA:acetyl-CoA C-acyltransferase (EC 2.3.1.9, 2.3.1.16), encoded by QQR04640_1 or QQR07186_1 or QQR07521_1 or QQR07581_1.
- NAD + (S)-3-Hydroxydodecanoyl-CoA <-> H+ + NADH + 3-Oxododecanoyl-CoA in the cytosol. (S)-3-Hydroxydodecanoyl-CoA:NAD+ oxidoreductase (EC 1.1.1.35), encoded by QQR04802_1.
- Acetyl-CoA + Hexanoyl-CoA <-> CoA + 3-Oxooctanoyl-CoA in the cytosol. Hexanoyl-CoA:acetyl-CoA C-acyltransferase (EC 2.3.1.9, 2.3.1.16), encoded by QQR04640_1 or QQR07186_1 or QQR07521_1 or QQR07581_1.
- NAD + (S)-Hydroxyoctanoyl-CoA <-> H+ + NADH + 3-Oxooctanoyl-CoA in the cytosol. (S)-Hydroxyoctanoyl-CoA:NAD+ oxidoreductase (EC 1.1.1.35), encoded by QQR04802_1.
- CoA + Benzoyl acetyl-CoA <-> H+ + Acetyl-CoA + Benzoyl-CoA in the cytosol. rxn03796 (EC 2.3.1.9, 2.3.1.16), encoded by QQR04640_1 or QQR07186_1 or QQR07521_1 or QQR07581_1.
- Acetyl-CoA + Acyl-CoA <-> CoA + 3-Oxoacyl-CoA in the cytosol. Acyl-CoA:acetyl-CoA C-acyltransferase (EC 2.3.1.9, 2.3.1.16), encoded by QQR04640_1 or QQR07186_1 or QQR07521_1 or QQR07581_1.
- NAD + (S)-3-Hydroxyacyl-CoA <-> H+ + NADH + 3-Oxoacyl-CoA in the cytosol. (3S)-3-Hydroxyacyl-CoA:NAD+ oxidoreductase (EC 1.1.1.35), encoded by QQR04802_1.
- Acetyl-CoA + Lauroyl-CoA <-> CoA + 3-Oxotetradecanoyl-CoA in the cytosol. Lauroyl-CoA:acetyl-CoA C-acyltransferase (EC 2.3.1.9, 2.3.1.16), encoded by QQR04640_1 or QQR07186_1 or QQR07521_1 or QQR07581_1.
- H+ + NADH + 3-Oxotetradecanoyl-CoA -> NAD + (S)-3-Hydroxytetradecanoyl-CoA in the cytosol. (S)-3-Hydroxytetradecanoyl-CoA:NAD+ oxidoreductase (EC 1.1.1.35), encoded by QQR04802_1.
- (S)-3-Hydroxytetradecanoyl-CoA <-> H2O + (2E)-Tetradecenoyl-CoA in the cytosol. (S)-3-Hydroxytetradecanoyl-CoA hydro-lyase (EC 4.2.1.74), encoded by QQR04801_1.
- Acetyl-CoA + OPC6-CoA <-> CoA + 3-Oxo-OPC8-CoA in the cytosol. rxn07681 (EC 2.3.1.9, 2.3.1.16), encoded by QQR04640_1 or QQR07186_1 or QQR07521_1 or QQR07581_1.
- NAD + 3-Hydroxy-OPC8-CoA <-> H+ + NADH + 3-Oxo-OPC8-CoA in the cytosol. rxn07680 (EC 1.1.1.35), encoded by QQR04802_1.
- Acetyl-CoA + OPC4-CoA <-> CoA + 3-Oxo-OPC6-CoA in the cytosol. rxn07685 (EC 2.3.1.9, 2.3.1.16), encoded by QQR04640_1 or QQR07186_1 or QQR07521_1 or QQR07581_1.
- NAD + 3-Hydroxy-OPC6-CoA <-> H+ + NADH + 3-Oxo-OPC6-CoA in the cytosol. rxn07684 (EC 1.1.1.35), encoded by QQR04802_1.
- Acetyl-CoA + (+)-7-Isojasmonic acid CoA <-> CoA + 3-Oxo-OPC4-CoA in the cytosol. rxn07689 (EC 2.3.1.9, 2.3.1.16), encoded by QQR04640_1 or QQR07186_1 or QQR07521_1 or QQR07581_1.
- NAD + 3-Hydroxy-OPC4-CoA <-> H+ + NADH + 3-Oxo-OPC4-CoA in the cytosol. rxn07688 (EC 1.1.1.35), encoded by QQR04802_1.
- Acetyl-CoA + (4Z,7Z,10Z,13Z,16Z,19Z)-Docosahexaenoyl-CoA <-> CoA + (6Z,9Z,12Z,15Z,18Z,21Z)-3-Oxotetracosahexa-6,9,12,15,18,21-enoyl-CoA in the cytosol. rxn07727 (EC 2.3.1.9, 2.3.1.16), encoded by QQR04640_1 or QQR07186_1 or QQR07521_1 or QQR07581_1.
- NAD + (6Z,9Z,12Z,15Z,18Z,21Z)-3-Hydroxytetracosahexa-6,9,12,15,18,21- enoyl-CoA <-> H+ + NADH + (6Z,9Z,12Z,15Z,18Z,21Z)-3-Oxotetracosahexa-6,9,12,15,18,21-enoyl-CoA in the cytosol. rxn07726 (EC 1.1.1.35, 1.1.1.211), encoded by QQR04802_1.
- Acetyl-CoA + (4Z,7Z,10Z,13Z,16Z)-Docosapentaenoyl-CoA <-> CoA + (6Z,9Z,12Z,15Z,18Z)-3-Oxotetracosapenta-6,9,12,15,18-enoyl-CoA in the cytosol. rxn07743 (EC 2.3.1.9, 2.3.1.16), encoded by QQR04640_1 or QQR07186_1 or QQR07521_1 or QQR07581_1.
- NAD + (6Z,9Z,12Z,15Z,18Z)-3-Hydroxytetracosapenta-6,9,12,15,18-enoyl-CoA <-> H+ + NADH + (6Z,9Z,12Z,15Z,18Z)-3-Oxotetracosapenta-6,9,12,15,18-enoyl-CoA in the cytosol. rxn07742 (EC 1.1.1.35, 1.1.1.211), encoded by QQR04802_1.
- CoA + 7-Methyl-3-oxo-6-octenoyl-CoA <-> Acetyl-CoA + 5-Methylhex-4-enoyl-CoA in the cytosol. 7-methyl-3-oxo-6-octenoyl-CoA:acetyl-CoA C-acyltransferase (EC 2.3.1.9, 2.3.1.16), encoded by QQR04640_1 or QQR07186_1 or QQR07521_1 or QQR07581_1.
- CoA + 5-Methyl-3-oxo-4-hexenoyl-CoA <-> H+ + Acetyl-CoA + Dimethylacryloyl-CoA in the cytosol. 3-methylcrotonyl-CoA:acetyl-CoA C-acyltransferase (EC 2.3.1.9, 2.3.1.16), encoded by QQR04640_1 or QQR07186_1 or QQR07521_1 or QQR07581_1.
- 3-Hydroxyisovaleryl-CoA <-> H2O + H+ + Dimethylacryloyl-CoA in the cytosol. 3-Hydroxyisopentyl-CoA hydro-lyase (EC 4.2.1.17), encoded by QQR04801_1.
- ATP + CoA + Butyrate -> PPi + H+ + AMP + Butyryl-CoA in the cytosol. Butanoate:CoA ligase (AMP-forming) (EC 6.2.1.2), no gene assigned.
- O2 + 2 Isobutyryl-CoA -> 2 H2O + 2 Methacrylyl-CoA in the cytosol. 2-Methylpropanoyl-CoA:oxygen 2,3-oxidoreductase (EC 1.3.8.1), encoded by QQR04803_1 or QQR05667_1.
- H2O + Methacrylyl-CoA <-> (S)-3-Hydroxyisobutyryl-CoA in the cytosol. (S)-3-Hydroxyisobutyryl-CoA hydro-lyase (EC 4.2.1.17), encoded by QQR04801_1.
- H2O + H+ + Methacrylyl-CoA <-> 3-Hydroxyisobutyryl-CoA in the cytosol. Enoyl-CoA hydratase (EC 4.2.1.17), encoded by QQR04801_1.
- (S)-3-Hydroxybutyryl-CoA <-> H2O + Crotonyl-CoA in the cytosol. (S)-3-Hydroxybutanoyl-CoA hydro-lyase (EC 4.2.1.150), encoded by QQR04801_1.
- Crotonyl-CoA + FADH2 -> H+ + FAD + Butyryl-CoA in the cytosol. Butanoyl-CoA:oxygen 2-oxidoreductase (EC 1.3.8.1), encoded by QQR04803_1 or QQR05667_1.
- (R)-3-Hydroxybutanoyl-CoA <-> H2O + Crotonyl-CoA in the cytosol. (3R)-3-Hydroxybutanoyl-CoA hydro-lyase (EC 4.2.1.150), encoded by QQR04801_1.
- H2O + H+ + Crotonyl-CoA <-> 3-Hydroxybutanoyl-CoA in the cytosol. rxn03874 (EC 4.2.1.150), encoded by QQR04801_1.
- 3-Hydroxypropanoyl-CoA <-> H2O + Acrylyl-CoA in the cytosol. 3-Hydroxypropionyl-CoA hydro-lyase (EC 4.2.1.116), encoded by QQR04801_1.
- O2 + 2 2-Methylbutyryl-CoA -> 2 H2O + 2 Tiglyl-CoA in the cytosol. (S)-2-methylbutanoyl-CoA:oxygen 2,3-oxidoreductase (EC 1.3.8.1), encoded by QQR04803_1 or QQR05667_1.
- 2-methyl-3-hydroxy-butyryl-CoA <-> H2O + Tiglyl-CoA in the cytosol. (2S,3S)-3-Hydroxy-2-methylbutanoyl-CoA hydro-liase (EC 4.2.1.17), encoded by QQR04801_1.
- H2O + H+ + Tiglyl-CoA <-> 3-Hydroxy-2-methyl-butyryl-CoA in the cytosol. Enoyl-CoA-hydratase-1 (EC 4.2.1.17), encoded by QQR04801_1.
- (S)-3-Hydroxydodecanoyl-CoA <-> H2O + (2E)-Dodecenoyl-CoA in the cytosol. (S)-3-Hydroxydodecanoyl-CoA hydro-lyase (EC 4.2.1.74), encoded by QQR04801_1.
- (S)-3-Hydroxyhexadecanoyl-CoA <-> H2O + (2E)-Hexadecenoyl-CoA in the cytosol. (S)-3-Hydroxyhexadecanoyl-CoA hydro-lyase (EC 4.2.1.74), encoded by QQR04801_1.
- (S)-Hydroxydecanoyl-CoA <-> H2O + (2E)-Decenoyl-CoA in the cytosol. (S)-Hydroxydecanoyl-CoA hydro-lyase (EC 4.2.1.74), encoded by QQR04801_1.
- (S)-Hydroxyoctanoyl-CoA <-> H2O + (2E)-Octenoyl-CoA in the cytosol. (S)-Hydroxyoctanoyl-CoA hydro-lyase (EC 4.2.1.74), encoded by QQR04801_1.
- (S)-Hydroxyhexanoyl-CoA <-> H2O + (2E)-Hexenoyl-CoA in the cytosol. (S)-Hydroxyhexanoyl-CoA hydro-lyase (EC 4.2.1.74), encoded by QQR04801_1.
- H+ + FAD + Hexanoyl-CoA <-> FADH2 + (2E)-Hexenoyl-CoA in the cytosol. Hexanoyl-CoA:(acceptor) 2,3-oxidoreductase (EC 1.3.8.1), encoded by QQR04803_1 or QQR05667_1.
- NAD + 3alpha,7alpha,24-Trihydroxy-5beta-cholestanoyl-CoA <-> H+ + NADH + 3alpha,7alpha-Dihydroxy-5beta-24-oxocholestanoyl-CoA in the cytosol. 3alpha,7alpha,24-trihydroxy-5beta-cholestanoyl-CoA:NAD+ oxidoreductase (EC 1.1.1.35), encoded by QQR04802_1.
- CoA + 3alpha,7alpha-Dihydroxy-5beta-24-oxocholestanoyl-CoA -> Propionyl-CoA + Chenodeoxyglycocholoyl-CoA in the cytosol. acetyl-CoA C-acyltransferase, putative / 3-ketoacyl-CoA thiolase, putative (EC 2.3.1.9, 2.3.1.16), encoded by QQR04640_1 or QQR07186_1 or QQR07521_1 or QQR07581_1.
- NAD + 3alpha,7alpha,12alpha,24-Tetrahydroxy-5beta-cholestanoyl-CoA <-> H+ + NADH + 3alpha,7alpha,12alpha-Trihydroxy-5beta-24-oxocholestanoyl-CoA in the cytosol. 3alpha,7alpha,12alpha,24-tetrahydroxy-5beta-cholestanoyl-CoA:NAD+ oxidoreductase (EC 1.1.1.35), encoded by QQR04802_1.
- NAD + (24R,25R)-3alpha,7alpha,12alpha,24-Tetrahydroxy-5beta-cholestan-26- oyl-CoA <-> H+ + NADH + 3alpha,7alpha,12alpha-Trihydroxy-5beta-24-oxocholestanoyl-CoA in the cytosol. 3alpha,7alpha,12alpha,24-tetrahydroxy-5beta-cholestanoyl-CoA:NAD+ oxidoreductase (EC 1.1.1.35), encoded by QQR04802_1.
- NAD + (Hydroxymethylphenyl)succinyl-CoA <-> H+ + NADH + Benzoylsuccinyl-CoA in the cytosol. (3S)-3-Hydroxyacyl-CoA:NAD+ oxidoreductase (EC 1.1.1.35), encoded by QQR04802_1.
- H2O + cis-2-Methyl-5-isopropylhexa-2,5-dienoyl-CoA <-> 3-Hydroxy-2,6-dimethyl-5-methylene-heptanoyl-CoA in the cytosol. cis-2-Methyl-5-isopropylhexa-2,5-dienoyl-CoA hydro-lyase (EC 4.2.1.17), encoded by QQR04801_1.
- H2O + trans-2-Methyl-5-isopropylhexa-2,5-dienoyl-CoA <-> 3-Hydroxy-2,6-dimethyl-5-methylene-heptanoyl-CoA in the cytosol. trans-2-Methyl-5-isopropylhexa-2,5-dienoyl-CoA hydro-lyase (EC 4.2.1.17), encoded by QQR04801_1.
- H+ + NADH + 3-Oxoadipyl-CoA -> NAD + (3S)-3-Hydroxyadipyl-CoA in the cytosol. (S)-3-hydroxyacyl-CoA:NAD+ oxidoreductase (EC 1.1.1.35), encoded by QQR04802_1.
- H2O + 5-Carboxy-2-pentenoyl-CoA <-> H+ + (3S)-3-Hydroxyadipyl-CoA in the cytosol. (3S)-3-hydroxyacyl-CoA hydro-lyase (EC 4.2.1.17), encoded by QQR04801_1.
- (S)-3-Hydroxyacyl-CoA <-> H2O + trans-2-Enoyl-CoA in the cytosol. (3S)-3-Hydroxyacyl-CoA hydro-lyase (EC 4.2.1.74), encoded by QQR04801_1.
- (R)-3-Hydroxyacyl-CoA <-> H2O + cis-2,3-Dehydroacyl-CoA in the cytosol. (3R)-3-Hydroxyacyl-CoA hydro-lyase (EC 4.2.1.17), encoded by QQR04801_1.
- 3-Hydroxy-OPC8-CoA <-> H2O + trans-2-Enoyl-OPC8-CoA in the cytosol. rxn07679 (EC 4.2.1.74), encoded by QQR04801_1.
- 3-Hydroxy-OPC6-CoA <-> H2O + trans-2-Enoyl-OPC6-CoA in the cytosol. rxn07683 (EC 4.2.1.74), encoded by QQR04801_1.
- 3-Hydroxy-OPC4-CoA <-> H2O + trans-2-Enoyl-OPC4-CoA in the cytosol. rxn07687 (EC 4.2.1.74), encoded by QQR04801_1.
- H2O + (2E)-5-Methylhexa-2,4-dienoyl-CoA <-> 3-Hydroxy-5-methylhex-4-enoyl-CoA in the cytosol. 3-hydroxy-5-methylhex-4-enoyl-CoA hydro-lyase (EC 4.2.1.17), encoded by QQR04801_1.
- NAD + 3-Hydroxy-5-methylhex-4-enoyl-CoA <-> H+ + NADH + 5-Methyl-3-oxo-4-hexenoyl-CoA in the cytosol. 3-hydroxy-5-methylhex-4-enoyl-CoA:NAD+ oxidoreductase (EC 1.1.1.35), encoded by QQR04802_1.
- (S)-3-Hydroxyoctadecanoyl-CoA <-> H2O + (2E)-Octadecenoyl-CoA in the cytosol. 3-hydroxyacyl-CoA dehydratase (3-hydroxyoctadecanoyl-CoA) (EC 4.2.1.17), encoded by QQR04801_1.
- NAD + (S)-3-Hydroxyoctadecanoyl-CoA -> H+ + NADH + 3-Oxostearoyl-CoA in the cytosol. 3-hydroxyacyl-CoA dehydrogenase (3-oxooctadecanoyl-CoA) (EC 1.1.1.35), encoded by QQR04802_1.
- CoA + 3-Oxostearoyl-CoA -> H+ + Acetyl-CoA + Palmitoyl-CoA in the cytosol. 3-ketoacyl-CoA thiolase (EC 2.3.1.9, 2.3.1.16), encoded by QQR04640_1 or QQR07186_1 or QQR07521_1 or QQR07581_1.
- NAD + (2R)-3-hydroxy-2-methylpropanoate <-> H+ + NADH + (2S)-2-methyl-3-oxopropanoate in the cytosol. 3-Hydroxy-2-methylpropanoate:NAD+ oxidoreductase (EC 1.1.1.35), encoded by QQR04802_1.

Genes: QQR04640_1, QQR05084_1, QQR07186_1, QQR07521_1, QQR07540_1, QQR07581_1, QQR04803_1, QQR05667_1, QQR04802_1, QQR04801_1